KBase model GCF_000092825.1: Propanoate metabolism
Organism: Segniliparus rotundus DSM 44985
9 reactions and 8 genes.
The model file names no subsystems; reactions are grouped by the subsystem or pathway that their identifiers have in BiGG, VMH, KEGG or MetaCyc, so a group may be only a fragment of its pathway.

1. 2-Methyl-3-oxopropanoate:NAD+ oxidoreductase (CoA-propanoylating), EC 1.2.1.27
   NAD + CoA + 3-Oxo-2-methylpropanoate <-> NADH + CO2 + Propionyl-CoA  (cytosol)
   Genes: SROT_RS03390
   KEGG R00922

2. propanoyl-CoA:oxaloacetate C-propanoyltransferase (thioester-hydrolysing, 1-carboxyethyl-forming), EC 2.3.3.5, 4.1.3.31
   CoA + H+ + 2-Methylcitrate <-> H2O + Oxaloacetate + Propionyl-CoA  (cytosol)
   Genes: SROT_RS14460
   KEGG R00931

3. Propanoate:CoA ligase (ADP-forming), EC 6.2.1.13
   ATP + CoA + Propionate <-> ADP + Phosphate + Propionyl-CoA  (cytosol)
   Genes: SROT_RS05610
   KEGG R00920

4. (2S,3R)-3-hydroxybutane-1,2,3-tricarboxylate pyruvate-lyase (succinate-forming), EC 4.1.3.30
   Methylisocitrate <-> Pyruvate + Succinate  (cytosol)
   Genes: SROT_RS07745
   KEGG R00409

5. ATP:propanoate adenylyltransferase, EC 6.2.1.1, 6.2.1.17
   PPi + Propionyladenylate -> ATP + Propionate  (cytosol)
   Genes: SROT_RS05610
   KEGG R01354

6. ATP:propanoate phosphotransferase, EC 2.7.2.1, 2.7.2.15
   ATP + Propionate <-> ADP + Propionyl phosphate  (cytosol)
   Genes: SROT_RS11830
   KEGG R01353

7. Propionyladenylate:CoA propionyltransferase, EC 6.2.1.1, 6.2.1.17
   CoA + Propionyladenylate -> AMP + H+ + Propionyl-CoA  (cytosol)
   Genes: SROT_RS05610
   KEGG R00926

8. 2-Hydroxybutane-1,2,3-tricarboxylate hydro-lyase, EC 4.2.1.79
   2-Methylcitrate <-> H2O + cis-2-Methylaconitate  (cytosol)
   Genes: SROT_RS14465 and SROT_RS12125
   KEGG R04424

9. (2S,3R)-3-Hydroxybutane-1,2,3-tricarboxylate hydro-lyase, EC 4.2.1.99
   Methylisocitrate <-> H2O + cis-2-Methylaconitate  (cytosol)
   Genes: SROT_RS07375
   KEGG R04425

Genes: SROT_RS03390, SROT_RS14460, SROT_RS07745, SROT_RS05610, SROT_RS14465, SROT_RS12125, SROT_RS11830, SROT_RS07375